Fatty acid synthesis in Ruminococcus lactaris ATCC 29176
Subsystem of AGORA 1.03 Ruminococcus lactaris ATCC 29176, a genome-scale metabolic model of Ruminococcus lactaris ATCC 29176. It holds 80 reactions and 8 genes.

1. 3-oxoacyl-[acyl-carrier-protein] synthase (n-C10:0) (3OAS100), EC 2.3.1.86
   H+ + Malonyl-[acyl-carrier protein] + Octanoyl-ACP (n-C8:0ACP) => 3-Oxodecanoyl-[acyl-carrier protein] + acyl carrier protein + CO2  (cytosol)
   Genes: 471875.6.peg.2422 and 471875.6.peg.2427

2. 3-oxoacyl-[acyl-carrier-protein] reductase (n-C10:0) (3OAR100), EC 1.1.1.100, 2.3.1.-, 2.3.1.85
   3-Oxodecanoyl-[acyl-carrier protein] + H+ + NADPH <=> (R)-3-Hydroxydecanoyl-[acyl-carrier protein] + NADP+  (cytosol)
   Genes: 471875.6.peg.1311 or (471875.6.peg.2017 and 471875.6.peg.2426) or 471875.6.peg.280 or 471875.6.peg.286

3. 3-hydroxyacyl-[acyl-carrier-protein] dehydratase (n-C10:0) (3HAD100), EC 2.3.1.-, 2.3.1.85, 2.3.1.86
   (R)-3-Hydroxydecanoyl-[acyl-carrier protein] => H2O + trans-Dec-2-enoyl-[acyl-carrier protein]  (cytosol)
   Genes: 471875.6.peg.2429

4. acyl-[acyl-carrier-protein] synthetase  (n-C12:0) (AACPS7), EC 6.2.1.
   acyl carrier protein + ATP + laurate => AMP + Dodecanoyl-ACP (n-C12:0ACP) + Diphosphate  (cytosol)

5. 3-oxoacyl-[acyl-carrier-protein] synthase (n-C14:0) (3OAS140), EC 2.3.1.86
   Dodecanoyl-ACP (n-C12:0ACP) + H+ + Malonyl-[acyl-carrier protein] => 3-Oxotetradecanoyl-[acyl-carrier protein] + acyl carrier protein + CO2  (cytosol)
   Genes: 471875.6.peg.2422 and 471875.6.peg.2427

6. 3-oxoacyl-[acyl-carrier-protein] reductase (n-C14:0) (3OAR140), EC 1.1.1.100, 2.3.1.-, 2.3.1.85
   3-Oxotetradecanoyl-[acyl-carrier protein] + H+ + NADPH <=> (R)-3-Hydroxytetradecanoyl-[acyl-carrier protein] + NADP+  (cytosol)
   Genes: 471875.6.peg.1311 or (471875.6.peg.2017 and 471875.6.peg.2426) or 471875.6.peg.280 or 471875.6.peg.286

7. 3-hydroxyacyl-[acyl-carrier-protein] dehydratase (n-C14:0) (3HAD140), EC 2.3.1.-, 2.3.1.85, 2.3.1.86
   (R)-3-Hydroxytetradecanoyl-[acyl-carrier protein] => H2O + trans-Tetradec-2-enoyl-[acyl-carrier protein]  (cytosol)
   Genes: 471875.6.peg.2429

8. 10-methyl-undecanoyl-ACPmalonyl-[acyl-carrier-protein] C-acyltransferase (decarboxylating) (3OAS10M11)
   10-methyl-undecanoyl-ACP + H+ + Malonyl-[acyl-carrier protein] => 12-methyl-3-oxo-tridecanoyl-ACP + acyl carrier protein + CO2  (cytosol)
   Genes: 471875.6.peg.2422 and 471875.6.peg.2427

9. 12-methyl-3-oxo-tridecanoyl-ACPNADP+ oxidoreductase (3OAR12M13)
   12-methyl-3-oxo-tridecanoyl-ACP + H+ + NADPH <=> 12-methyl-3-hydroxy-tridecanoyl-ACP + NADP+  (cytosol)
   Genes: 471875.6.peg.1311 or (471875.6.peg.2017 and 471875.6.peg.2426) or 471875.6.peg.280 or 471875.6.peg.286

10. 12-methyl-3-hydroxy-tridecanoyl-ACP hydro-lyase (3HAD12M13)
   12-methyl-3-hydroxy-tridecanoyl-ACP => 12-methyl-trans-tridec-2-enoyl-ACP + H2O  (cytosol)
   Genes: 471875.6.peg.2429

11. 10-methyl-dodecanoyl-ACPmalonyl-[acyl-carrier-protein] C-acyltransferase (decarboxylating) (3OAS10M12)
   10-methyl-dodecanoyl-ACP + H+ + Malonyl-[acyl-carrier protein] => 12-methyl-3-oxo-tetra-decanoyl-ACP + acyl carrier protein + CO2  (cytosol)
   Genes: 471875.6.peg.2422 and 471875.6.peg.2427

12. 12-methyl-3-oxo-tetra-decanoyl-ACPNADP+ oxidoreductase (3OAR12M14)
   12-methyl-3-oxo-tetra-decanoyl-ACP + H+ + NADPH <=> 12-methyl-3-hydroxy-tetra-decanoyl-ACP + NADP+  (cytosol)
   Genes: 471875.6.peg.1311 or (471875.6.peg.2017 and 471875.6.peg.2426) or 471875.6.peg.280 or 471875.6.peg.286

13. 12-methyl-3-hydroxy-tetra-decanoyl-ACP hydro-lyase (3HAD12M14)
   12-methyl-3-hydroxy-tetra-decanoyl-ACP => 12-methyl-trans-tetra-dec-2-enoyl-ACP + H2O  (cytosol)
   Genes: 471875.6.peg.2429

14. 11-methyl-dodecanoyl-ACPmalonyl-[acyl-carrier-protein] C-acyltransferase (decarboxylating) (3OAS11M12)
   11-methyl-dodecanoyl-ACP + H+ + Malonyl-[acyl-carrier protein] => 13-methyl-3-oxo-tetra-decanoyl-ACP + acyl carrier protein + CO2  (cytosol)
   Genes: 471875.6.peg.2422 and 471875.6.peg.2427

15. 13-methyl-3-oxo-tetra-decanoyl-ACPNADP+ oxidoreductase (3OAR13M14)
   13-methyl-3-oxo-tetra-decanoyl-ACP + H+ + NADPH <=> 13-methyl-3-hydroxy-tetra-decanoyl-ACP + NADP+  (cytosol)
   Genes: 471875.6.peg.1311 or (471875.6.peg.2017 and 471875.6.peg.2426) or 471875.6.peg.280 or 471875.6.peg.286

16. 13-methyl-3-hydroxy-tetra-decanoyl-ACP hydro-lyase (3HAD13M14)
   13-methyl-3-hydroxy-tetra-decanoyl-ACP => 13-methyl-trans-tetra-dec-2-enoyl-ACP + H2O  (cytosol)
   Genes: 471875.6.peg.2429

17. 3-oxoacyl-[acyl-carrier-protein] synthase (n-C12:0) (3OAS120), EC 2.3.1.86
   Decanoyl-ACP (n-C10:0ACP) + H+ + Malonyl-[acyl-carrier protein] => 3-Oxododecanoyl-[acyl-carrier protein] + acyl carrier protein + CO2  (cytosol)
   Genes: 471875.6.peg.2422 and 471875.6.peg.2427

18. 3-oxoacyl-[acyl-carrier-protein] reductase (n-C12:0) (3OAR120), EC 1.1.1.100, 2.3.1.-, 2.3.1.85
   3-Oxododecanoyl-[acyl-carrier protein] + H+ + NADPH <=> (R)-3-Hydroxydodecanoyl-[acyl-carrier protein] + NADP+  (cytosol)
   Genes: 471875.6.peg.1311 or (471875.6.peg.2017 and 471875.6.peg.2426) or 471875.6.peg.280 or 471875.6.peg.286

19. 3-hydroxyacyl-[acyl-carrier-protein] dehydratase (n-C12:0) (3HAD120), EC 2.3.1.-, 2.3.1.85, 2.3.1.86
   (R)-3-Hydroxydodecanoyl-[acyl-carrier protein] => H2O + trans-Dodec-2-enoyl-[acyl-carrier protein]  (cytosol)
   Genes: 471875.6.peg.2429

20. 12-methyl-tridecanoyl-ACPmalonyl-[acyl-carrier-protein] C-acyltransferase (decarboxylating) (3OAS12M13)
   12-methyl-tridecanoyl-ACP + H+ + Malonyl-[acyl-carrier protein] => 14-methyl-3-oxo-pentadecanoyl-ACP + acyl carrier protein + CO2  (cytosol)
   Genes: 471875.6.peg.2422 and 471875.6.peg.2427

21. 14-methyl-3-oxo-pentadecanoyl-ACPNADP+ oxidoreductase (3OAR14M15)
   14-methyl-3-oxo-pentadecanoyl-ACP + H+ + NADPH <=> 14-methyl-3-hydroxy-pentadecanoyl-ACP + NADP+  (cytosol)
   Genes: 471875.6.peg.1311 or (471875.6.peg.2017 and 471875.6.peg.2426) or 471875.6.peg.280 or 471875.6.peg.286

22. 14-methyl-3-hydroxy-pentadecanoyl-ACP hydro-lyase (3HAD14M15)
   14-methyl-3-hydroxy-pentadecanoyl-ACP => 14-methyl-trans-pentadec-2-enoyl-ACP + H2O  (cytosol)
   Genes: 471875.6.peg.2429

23. 12-methyl-tetra-decanoyl-ACPmalonyl-[acyl-carrier-protein] C-acyltransferase (decarboxylating) (3OAS12M14)
   12-methyl-tetra-decanoyl-ACP + H+ + Malonyl-[acyl-carrier protein] => 14-methyl-3-oxo-hexa-decanoyl-ACP + acyl carrier protein + CO2  (cytosol)
   Genes: 471875.6.peg.2422 and 471875.6.peg.2427

24. 14-methyl-3-oxo-hexa-decanoyl-ACPNADP+ oxidoreductase (3OAR14M16)
   14-methyl-3-oxo-hexa-decanoyl-ACP + H+ + NADPH <=> 14-methyl-3-hydroxy-hexa-decanoyl-ACP + NADP+  (cytosol)
   Genes: 471875.6.peg.1311 or (471875.6.peg.2017 and 471875.6.peg.2426) or 471875.6.peg.280 or 471875.6.peg.286

25. 14-methyl-3-hydroxy-hexa-decanoyl-ACP hydro-lyase (3HAD14M16)
   14-methyl-3-hydroxy-hexa-decanoyl-ACP => 14-methyl-trans-hexa-dec-2-enoyl-ACP + H2O  (cytosol)
   Genes: 471875.6.peg.2429

26. 13-methyl-tetra-decanoyl-ACPmalonyl-[acyl-carrier-protein] C-acyltransferase (decarboxylating) (3OAS13M14)
   13-methyl-tetra-decanoyl-ACP + H+ + Malonyl-[acyl-carrier protein] => 15-methyl-3-oxo-hexa-decanoyl-ACP + acyl carrier protein + CO2  (cytosol)
   Genes: 471875.6.peg.2422 and 471875.6.peg.2427

27. 15-methyl-3-oxo-hexa-decanoyl-ACPNADP+ oxidoreductase (3OAR15M16)
   15-methyl-3-oxo-hexa-decanoyl-ACP + H+ + NADPH <=> 15-methyl-3-hydroxy-hexa-decanoyl-ACP + NADP+  (cytosol)
   Genes: 471875.6.peg.1311 or (471875.6.peg.2017 and 471875.6.peg.2426) or 471875.6.peg.280 or 471875.6.peg.286

28. 15-methyl-3-hydroxy-hexa-decanoyl-ACP hydro-lyase (3HAD15M16)
   15-methyl-3-hydroxy-hexa-decanoyl-ACP => 15-methyl-trans-hexa-dec-2-enoyl-ACP + H2O  (cytosol)
   Genes: 471875.6.peg.2429

29. 3-oxoacyl-[acyl-carrier-protein] synthase (n-C16:0) (3OAS160), EC 2.3.1.86
   H+ + Malonyl-[acyl-carrier protein] + Myristoyl-ACP (n-C14:0ACP) => 3-Oxohexadecanoyl-[acyl-carrier protein] + acyl carrier protein + CO2  (cytosol)
   Genes: 471875.6.peg.2422 and 471875.6.peg.2427

30. 3-oxoacyl-[acyl-carrier-protein] reductase (n-C16:0) (3OAR160), EC 1.1.1.100, 2.3.1.-, 2.3.1.85
   3-Oxohexadecanoyl-[acyl-carrier protein] + H+ + NADPH <=> R-3-hydroxypalmitoyl-[acyl-carrier protein] + NADP+  (cytosol)
   Genes: 471875.6.peg.1311 or (471875.6.peg.2017 and 471875.6.peg.2426) or 471875.6.peg.280 or 471875.6.peg.286

31. 3-hydroxyacyl-[acyl-carrier-protein] dehydratase (n-C16:0) (3HAD160), EC 2.3.1.-, 2.3.1.85, 2.3.1.86
   R-3-hydroxypalmitoyl-[acyl-carrier protein] => H2O + trans-Hexadec-2-enoyl-[acyl-carrier protein]  (cytosol)
   Genes: 471875.6.peg.2429

32. 3-oxoacyl-[acyl-carrier-protein] synthase (n-C18:0) (3OAS180), EC 2.3.1.41
   H+ + Malonyl-[acyl-carrier protein] + Palmitoyl-ACP (n-C16:0ACP) => 3-Oxooctadecanoyl-[acyl-carrier protein] + acyl carrier protein + CO2  (cytosol)
   Genes: 471875.6.peg.2422 and 471875.6.peg.2427

33. 3-oxoacyl-[acyl-carrier-protein] reductase (n-C18:0) (3OAR180), EC 1.1.1.100
   3-Oxooctadecanoyl-[acyl-carrier protein] + H+ + NADPH <=> (R)-3-Hydroxyoctadecanoyl-[acyl-carrier protein] + NADP+  (cytosol)
   Genes: 471875.6.peg.1311 or (471875.6.peg.2017 and 471875.6.peg.2426) or 471875.6.peg.280 or 471875.6.peg.286

34. 3-hydroxyacyl-[acyl-carrier-protein] dehydratase (n-C18:0) (3HAD180), EC 2.3.1.-, 4.2.1.-, 4.2.1.61
   (R)-3-Hydroxyoctadecanoyl-[acyl-carrier protein] => H2O + trans-octadec-2-enoyl-[acyl-carrier protein]  (cytosol)
   Genes: 471875.6.peg.2429

35. 2-methylpropionyl-ACPmalonyl-[acyl-carrier-protein] C-acyltransferase (decarboxylating) (3OAS2M3)
   2-methylpropionyl-ACP,isobutyryl-ACP + H+ + Malonyl-[acyl-carrier protein] => 4-methyl-3-oxo-pentanoyl-ACP + acyl carrier protein + CO2  (cytosol)
   Genes: 471875.6.peg.2422 and 471875.6.peg.2427

36. 4-methyl-3-oxo-pentanoyl-ACPNADP+ oxidoreductase (3OAR4M5)
   4-methyl-3-oxo-pentanoyl-ACP + H+ + NADPH <=> 4-methyl-3-hydroxy-pentanoyl-ACP + NADP+  (cytosol)
   Genes: 471875.6.peg.1311 or (471875.6.peg.2017 and 471875.6.peg.2426) or 471875.6.peg.280 or 471875.6.peg.286

37. 4-methyl-3-hydroxy-pentanoyl-ACP hydro-lyase (3HAD4M5)
   4-methyl-3-hydroxy-pentanoyl-ACP => 4-methyl-trans-pent-2-enoyl-ACP + H2O  (cytosol)
   Genes: 471875.6.peg.2429

38. 3-methylbutanoyl-ACPmalonyl-[acyl-carrier-protein] C-acyltransferase (decarboxylating) (3OAS3M4)
   3-methylbutanoyl-ACP,isovaleryl-ACP + H+ + Malonyl-[acyl-carrier protein] => 5-methyl-3-oxo-hexanoyl-ACP + acyl carrier protein + CO2  (cytosol)
   Genes: 471875.6.peg.2422 and 471875.6.peg.2427

39. 5-methyl-3-oxo-hexanoyl-ACPNADP+ oxidoreductase (3OAR5M6)
   5-methyl-3-oxo-hexanoyl-ACP + H+ + NADPH <=> 5-methyl-3-hydroxy-hexanoyl-ACP + NADP+  (cytosol)
   Genes: 471875.6.peg.1311 or (471875.6.peg.2017 and 471875.6.peg.2426) or 471875.6.peg.280 or 471875.6.peg.286

40. 5-methyl-3-hydroxy-hexanoyl-ACP hydro-lyase (3HAD5M6)
   5-methyl-3-hydroxy-hexanoyl-ACP => 5-methyl-trans-hex-2-enoyl-ACP + H2O  (cytosol)
   Genes: 471875.6.peg.2429

41. 4-methyl-3-oxo-hexanoyl-ACPmalonyl-[acyl-carrier-protein] C-acyltransferase (decarboxylating) (3OAS4M3O6)
   2-methylbutanoyl-ACP,2-methylbutyryl-ACP + H+ + Malonyl-[acyl-carrier protein] => 4-methyl-3-oxo-hexanoyl-ACP + acyl carrier protein + CO2  (cytosol)
   Genes: 471875.6.peg.2422 and 471875.6.peg.2427

42. 4-methyl-3-oxo-hexanoyl-ACPNADP+ oxidoreductase (3OAR4M6)
   4-methyl-3-oxo-hexanoyl-ACP + H+ + NADPH <=> 4-methyl-3-hydroxy-hexanoyl-ACP + NADP+  (cytosol)
   Genes: 471875.6.peg.1311 or (471875.6.peg.2017 and 471875.6.peg.2426) or 471875.6.peg.280 or 471875.6.peg.286

43. 4-methyl-3-hydroxy-hexanoyl-ACP hydro-lyase (3HAD4M6)
   4-methyl-3-hydroxy-hexanoyl-ACP => 4-methyl-trans-hex-2-enoyl-ACP + H2O  (cytosol)
   Genes: 471875.6.peg.2429

44. 4-methyl-pentanoyl-ACPmalonyl-[acyl-carrier-protein] C-acyltransferase (decarboxylating) (3OAS4M5)
   4-methyl-pentanoyl-ACP + H+ + Malonyl-[acyl-carrier protein] => 6-methyl-3-oxo-heptanoyl-ACP + acyl carrier protein + CO2  (cytosol)
   Genes: 471875.6.peg.2422 and 471875.6.peg.2427

45. 6-methyl-3-oxo-heptanoyl-ACPNADP+ oxidoreductase (3OAR6M7)
   6-methyl-3-oxo-heptanoyl-ACP + H+ + NADPH <=> 6-methyl-3-hydroxy-heptanoyl-ACP + NADP+  (cytosol)
   Genes: 471875.6.peg.1311 or (471875.6.peg.2017 and 471875.6.peg.2426) or 471875.6.peg.280 or 471875.6.peg.286

46. 6-methyl-3-hydroxy-heptanoyl-ACP hydro-lyase (3HAD6M7)
   6-methyl-3-hydroxy-heptanoyl-ACP => 6-methyl-trans-hept-2-enoyl-ACP + H2O  (cytosol)
   Genes: 471875.6.peg.2429

47. 4-methyl-hexanoyl-ACPmalonyl-[acyl-carrier-protein] C-acyltransferase (decarboxylating) (3OAS4M6)
   4-methyl-hexanoyl-ACP + H+ + Malonyl-[acyl-carrier protein] => 6-methyl-3-oxo-octanoyl-ACP + acyl carrier protein + CO2  (cytosol)
   Genes: 471875.6.peg.2422 and 471875.6.peg.2427

48. 6-methyl-3-oxo-octanoyl-ACPNADP+ oxidoreductase (3OAR6M8)
   6-methyl-3-oxo-octanoyl-ACP + H+ + NADPH <=> 6-methyl-3-hydroxy-octanoyl-ACP + NADP+  (cytosol)
   Genes: 471875.6.peg.1311 or (471875.6.peg.2017 and 471875.6.peg.2426) or 471875.6.peg.280 or 471875.6.peg.286

49. 6-methyl-3-hydroxy-octanoyl-ACP hydro-lyase (3HAD6M8)
   6-methyl-3-hydroxy-octanoyl-ACP => 6-methyl-trans-oct-2-enoyl-ACP + H2O  (cytosol)
   Genes: 471875.6.peg.2429

50. 5-methyl-hexanoyl-ACPmalonyl-[acyl-carrier-protein] C-acyltransferase (decarboxylating) (3OAS5M6)
   5-methyl-hexanoyl-ACP + H+ + Malonyl-[acyl-carrier protein] => 7-methyl-3-oxo-octanoyl-ACP + acyl carrier protein + CO2  (cytosol)
   Genes: 471875.6.peg.2422 and 471875.6.peg.2427

51. 7-methyl-3-oxo-octanoyl-ACPNADP+ oxidoreductase (3OAR7M8)
   7-methyl-3-oxo-octanoyl-ACP + H+ + NADPH <=> 7-methyl-3-hydroxy-octanoyl-ACP + NADP+  (cytosol)
   Genes: 471875.6.peg.1311 or (471875.6.peg.2017 and 471875.6.peg.2426) or 471875.6.peg.280 or 471875.6.peg.286

52. 7-methyl-3-hydroxy-octanoyl-ACP hydro-lyase (3HAD7M8)
   7-methyl-3-hydroxy-octanoyl-ACP => 7-methyl-trans-oct-2-enoyl-ACP + H2O  (cytosol)
   Genes: 471875.6.peg.2429

53. 3-oxoacyl-[acyl-carrier-protein] synthase (n-C6:0) (3OAS60), EC 2.3.1.86
   Butyryl-ACP (n-C4:0ACP) + H+ + Malonyl-[acyl-carrier protein] => 3-Oxohexanoyl-[acyl-carrier protein] + acyl carrier protein + CO2  (cytosol)
   Genes: 471875.6.peg.2422 and 471875.6.peg.2427

54. 3-oxoacyl-[acyl-carrier-protein] reductase (n-C6:0) (3OAR60), EC 1.1.1.100, 2.3.1.-, 2.3.1.85
   3-Oxohexanoyl-[acyl-carrier protein] + H+ + NADPH <=> (R)-3-Hydroxyhexanoyl-[acyl-carrier protein] + NADP+  (cytosol)
   Genes: 471875.6.peg.1311 or (471875.6.peg.2017 and 471875.6.peg.2426) or 471875.6.peg.280 or 471875.6.peg.286

55. 3-hydroxyacyl-[acyl-carrier-protein] dehydratase (n-C6:0) (3HAD60), EC 2.3.1.-, 2.3.1.85, 2.3.1.86
   (R)-3-Hydroxyhexanoyl-[acyl-carrier protein] => H2O + trans-Hex-2-enoyl-[acyl-carrier protein]  (cytosol)
   Genes: 471875.6.peg.2429

56. 6-methyl-heptanoyl-ACPmalonyl-[acyl-carrier-protein] C-acyltransferase (decarboxylating) (3OAS6M7)
   6-methyl-heptanoyl-ACP + H+ + Malonyl-[acyl-carrier protein] => 8-methyl-3-oxo-nonanoyl-ACP + acyl carrier protein + CO2  (cytosol)
   Genes: 471875.6.peg.2422 and 471875.6.peg.2427

57. 8-methyl-3-oxo-nonanoyl-ACPNADP+ oxidoreductase (3OAR8M9)
   8-methyl-3-oxo-nonanoyl-ACP + H+ + NADPH <=> 8-methyl-3-hydroxy-nonanoyl-ACP + NADP+  (cytosol)
   Genes: 471875.6.peg.1311 or (471875.6.peg.2017 and 471875.6.peg.2426) or 471875.6.peg.280 or 471875.6.peg.286

58. 8-methyl-3-hydroxy-nonanoyl-ACP hydro-lyase (3HAD8M9)
   8-methyl-3-hydroxy-nonanoyl-ACP => 8-methyl-trans-non-2-enoyl-ACP + H2O  (cytosol)
   Genes: 471875.6.peg.2429

59. 6-methyl-octanoyl-ACPmalonyl-[acyl-carrier-protein] C-acyltransferase (decarboxylating) (3OAS6M8)
   6-methyl-octanoyl-ACP + H+ + Malonyl-[acyl-carrier protein] => 8-methyl-3-oxo-decanoyl-ACP + acyl carrier protein + CO2  (cytosol)
   Genes: 471875.6.peg.2422 and 471875.6.peg.2427

60. 8-methyl-3-oxo-decanoyl-ACPNADP+ oxidoreductase (3OAR8M10)
   8-methyl-3-oxo-decanoyl-ACP + H+ + NADPH <=> 8-methyl-3-hydroxy-decanoyl-ACP + NADP+  (cytosol)
   Genes: 471875.6.peg.1311 or (471875.6.peg.2017 and 471875.6.peg.2426) or 471875.6.peg.280 or 471875.6.peg.286

61. 8-methyl-3-hydroxy-decanoyl-ACP hydro-lyase (3HAD8M10)
   8-methyl-3-hydroxy-decanoyl-ACP => 8-methyl-trans-dec-2-enoyl-ACP + H2O  (cytosol)
   Genes: 471875.6.peg.2429

62. 7-methyl-octanoyl-ACPmalonyl-[acyl-carrier-protein] C-acyltransferase (decarboxylating) (3OAS7M8)
   7-methyl-octanoyl-ACP + H+ + Malonyl-[acyl-carrier protein] => 9-methyl-3-oxo-decanoyl-ACP + acyl carrier protein + CO2  (cytosol)
   Genes: 471875.6.peg.2422 and 471875.6.peg.2427

63. 9-methyl-3-oxo-decanoyl-ACPNADP+ oxidoreductase (3OAR9M10)
   9-methyl-3-oxo-decanoyl-ACP + H+ + NADPH <=> 9-methyl-3-hydroxy-decanoyl-ACP + NADP+  (cytosol)
   Genes: 471875.6.peg.1311 or (471875.6.peg.2017 and 471875.6.peg.2426) or 471875.6.peg.280 or 471875.6.peg.286

64. 9-methyl-3-hydroxy-decanoyl-ACP hydro-lyase (3HAD9M10)
   9-methyl-3-hydroxy-decanoyl-ACP => 9-methyl-trans-dec-2-enoyl-ACP + H2O  (cytosol)
   Genes: 471875.6.peg.2429

65. 3-oxoacyl-[acyl-carrier-protein] synthase (n-C8:0) (3OAS80), EC 2.3.1.86
   H+ + Hexanoyl-ACP (n-C6:0ACP) + Malonyl-[acyl-carrier protein] => 3-Oxooctanoyl-[acyl-carrier protein] + acyl carrier protein + CO2  (cytosol)
   Genes: 471875.6.peg.2422 and 471875.6.peg.2427

66. 3-oxoacyl-[acyl-carrier-protein] reductase (n-C8:0) (3OAR80), EC 1.1.1.100, 2.3.1.-, 2.3.1.85
   3-Oxooctanoyl-[acyl-carrier protein] + H+ + NADPH <=> (R)-3-Hydroxyoctanoyl-[acyl-carrier protein] + NADP+  (cytosol)
   Genes: 471875.6.peg.1311 or (471875.6.peg.2017 and 471875.6.peg.2426) or 471875.6.peg.280 or 471875.6.peg.286

67. 3-hydroxyacyl-[acyl-carrier-protein] dehydratase (n-C8:0) (3HAD80), EC 2.3.1.-, 2.3.1.85, 2.3.1.86
   (R)-3-Hydroxyoctanoyl-[acyl-carrier protein] => H2O + trans-Oct-2-enoyl-[acyl-carrier protein]  (cytosol)
   Genes: 471875.6.peg.2429

68. 8-methyl-decanoyl-ACPmalonyl-[acyl-carrier-protein] C-acyltransferase (decarboxylating) (3OAS8M10)
   8-methyl-decanoyl-ACP + H+ + Malonyl-[acyl-carrier protein] => 10-methyl-3-oxo-dodecanoyl-ACP + acyl carrier protein + CO2  (cytosol)
   Genes: 471875.6.peg.2422 and 471875.6.peg.2427

69. 10-methyl-3-oxo-dodecanoyl-ACPNADP+ oxidoreductase (3OAR10M12)
   10-methyl-3-oxo-dodecanoyl-ACP + H+ + NADPH <=> 10-methyl-3-hydroxy-dodecanoyl-ACP + NADP+  (cytosol)
   Genes: 471875.6.peg.1311 or (471875.6.peg.2017 and 471875.6.peg.2426) or 471875.6.peg.280 or 471875.6.peg.286

70. 10-methyl-3-hydroxy-dodecanoyl-ACP hydro-lyase (3HAD10M12)
   10-methyl-3-hydroxy-dodecanoyl-ACP => 10-methyl-trans-dodec-2-enoyl-ACP + H2O  (cytosol)
   Genes: 471875.6.peg.2429

71. 8-methyl-nonanoyl-ACPmalonyl-[acyl-carrier-protein] C-acyltransferase (decarboxylating) (3OAS8M9)
   8-methyl-nonanoyl-ACP + H+ + Malonyl-[acyl-carrier protein] => 10-methyl-3-oxo-undecanoyl-ACP + acyl carrier protein + CO2  (cytosol)
   Genes: 471875.6.peg.2422 and 471875.6.peg.2427

72. 10-methyl-3-oxo-undecanoyl-ACPNADP+ oxidoreductase (3OAR10M11)
   10-methyl-3-oxo-undecanoyl-ACP + H+ + NADPH <=> 10-methyl-3-hydroxy-undecanoyl-ACP + NADP+  (cytosol)
   Genes: 471875.6.peg.1311 or (471875.6.peg.2017 and 471875.6.peg.2426) or 471875.6.peg.280 or 471875.6.peg.286

73. 10-methyl-3-hydroxy-undecanoyl-ACP hydro-lyase (3HAD10M11)
   10-methyl-3-hydroxy-undecanoyl-ACP => 10-methyl-trans-undec-2-enoyl-ACP + H2O  (cytosol)
   Genes: 471875.6.peg.2429

74. 9-methyl-decanoyl-ACPmalonyl-[acyl-carrier-protein] C-acyltransferase (decarboxylating) (3OAS9M10)
   9-methyl-decanoyl-ACP + H+ + Malonyl-[acyl-carrier protein] => 11-methyl-3-oxo-dodecanoyl-ACP + acyl carrier protein + CO2  (cytosol)
   Genes: 471875.6.peg.2422 and 471875.6.peg.2427

75. 11-methyl-3-oxo-dodecanoyl-ACPNADP+ oxidoreductase (3OAR11M12)
   11-methyl-3-oxo-dodecanoyl-ACP + H+ + NADPH <=> 11-methyl-3-hydroxy-dodecanoyl-ACP + NADP+  (cytosol)
   Genes: 471875.6.peg.1311 or (471875.6.peg.2017 and 471875.6.peg.2426) or 471875.6.peg.280 or 471875.6.peg.286

76. 11-methyl-3-hydroxy-dodecanoyl-ACP hydro-lyase (3HAD11M12)
   11-methyl-3-hydroxy-dodecanoyl-ACP => 11-methyl-trans-dodec-2-enoyl-ACP + H2O  (cytosol)
   Genes: 471875.6.peg.2429

77. beta-ketoacyl-ACP synthase (KAS14), EC 2.3.1.-, 2.3.1.179, 2.3.1.180
   Acetyl-ACP + H+ + Malonyl-[acyl-carrier protein] => acyl carrier protein + Acetoacetyl-ACP + CO2  (cytosol)
   Genes: 471875.6.peg.2422 and 471875.6.peg.2427

78. 3-oxoacyl-[acyl-carrier-protein] reductase (n-C4:0) (3OAR40), EC 1.1.1.100
   Acetoacetyl-ACP + H+ + NADPH <=> (3R)-3-Hydroxyacyl-[acyl-carrier protein] + NADP+  (cytosol)
   Genes: 471875.6.peg.1311 or (471875.6.peg.2017 and 471875.6.peg.2426) or 471875.6.peg.280 or 471875.6.peg.286

79. 3-hydroxyacyl-[acyl-carrier-protein] dehydratase (n-C4:0) (3HAD40), EC 4.2.1.58
   (3R)-3-Hydroxyacyl-[acyl-carrier protein] => But-2-enoyl-[acyl-carrier protein] + H2O  (cytosol)
   Genes: 471875.6.peg.2429

80. 3-hydroxy-palmetoyl-ACP synthesis (KAS_HP)
   2 H+ + Malonyl-[acyl-carrier protein] + Myristoyl-ACP (n-C14:0ACP) + NADPH => R-3-hydroxypalmitoyl-[acyl-carrier protein] + acyl carrier protein + CO2 + NADP+  (cytosol)